A KEGG organism pathway
Organism: Bacteroides difficilis (Prokaryotes > Bacteria > Bacteroidota > Bacteroides)
The steps and any description are KEGG's general ones. This genome's genes are matched to them by orthology.
Only part of this genome's gene assignments is listed here.

Reaction sequence 1 (genes listed for only part of it):
(1) Pyruvate => (S)-2-Acetolactate. (S)-2-Acetolactate + CO2 <=> 2 Pyruvate (R00226, EC 2.2.1.6). Catalysed by acetolactate synthase I/III small subunit: ilvN (ACNOGP_21525).
(2) (S)-2-Acetolactate <=> 3-Hydroxy-3-methyl-2-oxobutanoic acid (R05071, EC 1.1.1.86). Catalysed by ketol-acid reductoisomerase: ilvC (ACNOGP_21515).
(3) 3-Hydroxy-3-methyl-2-oxobutanoic acid => (R)-2,3-Dihydroxy-3-methylbutanoate. (R)-2,3-Dihydroxy-3-methylbutanoate + NADP+ <=> 3-Hydroxy-3-methyl-2-oxobutanoic acid + NADPH + H+ (R04440, EC 1.1.1.86). Catalysed by ketol-acid reductoisomerase: ilvC.
Alternative to steps 2-3: (S)-2-Acetolactate => (R)-2,3-Dihydroxy-3-methylbutanoate. (R)-2,3-Dihydroxy-3-methylbutanoate + NADP+ <=> (S)-2-Acetolactate + NADPH + H+ (R04439, EC 1.1.1.86). Catalysed by ketol-acid reductoisomerase: ilvC.
(4) (R)-2,3-Dihydroxy-3-methylbutanoate => 3-Methyl-2-oxobutanoic acid. (R)-2,3-Dihydroxy-3-methylbutanoate <=> 3-Methyl-2-oxobutanoic acid + H2O (R04441, EC 4.2.1.9). Catalysed by dihydroxy-acid dehydratase: ilvD (ACNOGP_21535).
(5) 3-Methyl-2-oxobutanoic acid <=> L-Valine. Reaction R01214.
(6) New starting compound: 2-Oxobutanoate => (S)-2-Aceto-2-hydroxybutanoate. Pyruvate + 2-Oxobutanoate <=> (S)-2-Aceto-2-hydroxybutanoate + CO2 (R08648, EC 2.2.1.6). Catalysed by acetolactate synthase I/III small subunit: ilvN.
(7) (S)-2-Aceto-2-hydroxybutanoate <=> (R)-3-Hydroxy-3-methyl-2-oxopentanoate (R05069, EC 1.1.1.86). Catalysed by ketol-acid reductoisomerase: ilvC.
(8) (R)-3-Hydroxy-3-methyl-2-oxopentanoate => (R)-2,3-Dihydroxy-3-methylpentanoate. (R)-2,3-Dihydroxy-3-methylpentanoate + NADP+ <=> (R)-3-Hydroxy-3-methyl-2-oxopentanoate + NADPH + H+ (R05068, EC 1.1.1.86). Catalysed by ketol-acid reductoisomerase: ilvC.
(9) (R)-2,3-Dihydroxy-3-methylpentanoate => (S)-3-Methyl-2-oxopentanoic acid. (R)-2,3-Dihydroxy-3-methylpentanoate <=> (S)-3-Methyl-2-oxopentanoic acid + H2O (R05070, EC 4.2.1.9). Catalysed by dihydroxy-acid dehydratase: ilvD.
(10) (S)-3-Methyl-2-oxopentanoic acid <=> L-Isoleucine. Reaction R02199.

Reaction sequence 2 (genes listed for only part of it):
(1) Oxaloacetate + Acetyl-CoA => Citrate. Reaction R00351.
(2) Citrate => Isocitrate. Reaction R01325 then R01900 or R01324.
(3) Isocitrate => 2-Oxoglutarate. Isocitrate + NADP+ <=> Oxalosuccinate + NADPH + H+ (R01899, EC 1.1.1.42). Catalysed by isocitrate dehydrogenase: icd (ACNOGP_21495). Then: Oxalosuccinate <=> 2-Oxoglutarate + CO2 (R00268, EC 1.1.1.42). Catalysed by isocitrate dehydrogenase: icd. Alternatively: Isocitrate + NADP+ <=> 2-Oxoglutarate + CO2 + NADPH + H+ (R00267, EC 1.1.1.42). Catalysed by isocitrate dehydrogenase: icd.

Reaction sequence 3 (genes listed for only part of it):
(1) Pyruvate => (R)-2-Methylmalate. Reaction R07399.
(2) (R)-2-Methylmalate => 2-Methylmaleate. (R)-2-Methylmalate <=> 2-Methylmaleate + H2O (R03896, EC 4.2.1.35). Catalysed by 3-isopropylmalate/(R)-2-methylmalate dehydratase large subunit: leuC (ACNOGP_20655); 3-isopropylmalate/(R)-2-methylmalate dehydratase small subunit: leuD (ACNOGP_20650).
(3) 2-Methylmaleate => D-erythro-3-Methylmalate. 2-Methylmaleate + H2O <=> D-erythro-3-Methylmalate (R03898, EC 4.2.1.35). Catalysed by 3-isopropylmalate/(R)-2-methylmalate dehydratase large subunit: leuC; 3-isopropylmalate/(R)-2-methylmalate dehydratase small subunit: leuD.
(4) D-erythro-3-Methylmalate => 2-Oxobutanoate. 2-Oxobutanoate + CO2 + NADH + H+ <=> D-erythro-3-Methylmalate + NAD+ (R00994, EC 1.1.1.85). Catalysed by 3-isopropylmalate dehydrogenase: leuB (ACNOGP_20640).

Reaction sequence 4 (genes listed for only part of it):
(1) 3-Methyl-2-oxobutanoic acid + Acetyl-CoA => alpha-Isopropylmalate. Reaction R01213.
(2) alpha-Isopropylmalate => (2R,3S)-3-Isopropylmalate. alpha-Isopropylmalate <=> 2-Isopropylmaleate + H2O (R03968, EC 4.2.1.33). Catalysed by 3-isopropylmalate/(R)-2-methylmalate dehydratase large subunit: leuC; 3-isopropylmalate/(R)-2-methylmalate dehydratase small subunit: leuD. Then: (2R,3S)-3-Isopropylmalate <=> 2-Isopropylmaleate + H2O (R04001, EC 4.2.1.33). Catalysed by 3-isopropylmalate/(R)-2-methylmalate dehydratase large subunit: leuC; 3-isopropylmalate/(R)-2-methylmalate dehydratase small subunit: leuD.
(3) (2R,3S)-3-Isopropylmalate => 4-Methyl-2-oxopentanoate. (2R,3S)-3-Isopropylmalate + NAD+ <=> (2S)-2-Isopropyl-3-oxosuccinate + NADH + H+ (R04426, EC 1.1.1.85). Catalysed by 3-isopropylmalate dehydrogenase: leuB. Then: 4-Methyl-2-oxopentanoate + CO2 <=> (2S)-2-Isopropyl-3-oxosuccinate (R01652). Non-enzymatic.

Reaction sequence 5 (genes listed for only part of it):
(1) Pyruvate + Thiamin diphosphate => 2-(alpha-Hydroxyethyl)thiamine diphosphate. Pyruvate + Thiamin diphosphate <=> 2-(alpha-Hydroxyethyl)thiamine diphosphate + CO2 (R00014, EC 2.2.1.6). Catalysed by acetolactate synthase I/III small subunit: ilvN.
(2) 2-(alpha-Hydroxyethyl)thiamine diphosphate + Enzyme N6-(lipoyl)lysine => [Dihydrolipoyllysine-residue acetyltransferase] S-acetyldihydrolipoyllysine + Thiamin diphosphate. Reaction R03270.
(3) [Dihydrolipoyllysine-residue acetyltransferase] S-acetyldihydrolipoyllysine => Acetyl-CoA + Enzyme N6-(dihydrolipoyl)lysine. Reaction R02569.
Alternative to steps 1-3: Pyruvate => Acetyl-CoA. Pyruvate + CoA + NAD+ <=> Acetyl-CoA + CO2 + NADH + H+ (R00209, EC 1.2.1.104). Catalysed by dihydrolipoyl dehydrogenase: lpdA (ACNOGP_04080), lpdA (ACNOGP_18765). Alternatively: 2 Reduced ferredoxin + Acetyl-CoA + CO2 + 2 H+ <=> 2 Oxidized ferredoxin + Pyruvate + CoA (R01196, EC 1.2.7.1). Catalysed by pyruvate-ferredoxin/flavodoxin oxidoreductase: nifJ (ACNOGP_20265). Alternatively: Pyruvate + CoA + Oxidized flavodoxin <=> Acetyl-CoA + CO2 + Reduced flavodoxin (R10866, EC 1.2.8.1). Catalysed by pyruvate-ferredoxin/flavodoxin oxidoreductase: nifJ.
(4) Enzyme N6-(dihydrolipoyl)lysine => Enzyme N6-(lipoyl)lysine. Enzyme N6-(dihydrolipoyl)lysine + NAD+ <=> Enzyme N6-(lipoyl)lysine + NADH + H+ (R07618, EC 1.8.1.4). Catalysed by dihydrolipoyl dehydrogenase: lpdA.

Further reactions:
N-Acetyl-L-glutamate => N-Acetyl-L-glutamate 5-phosphate. ATP + N-Acetyl-L-glutamate <=> ADP + N-Acetyl-L-glutamate 5-phosphate (R02649, EC 2.7.2.8). Catalysed by acetylglutamate kinase: argB (ACNOGP_02985).
N-Acetyl-L-glutamate 5-phosphate => N-Acetyl-L-glutamate 5-semialdehyde. N-Acetyl-L-glutamate 5-semialdehyde + Orthophosphate + NADP+ <=> N-Acetyl-L-glutamate 5-phosphate + NADPH + H+ (R03443, EC 1.2.1.38). Catalysed by N-acetyl-gamma-glutamyl-phosphate reductase: argC (ACNOGP_01610).
L-Aspartate => 4-Phospho-L-aspartate. ATP + L-Aspartate <=> ADP + 4-Phospho-L-aspartate (R00480, EC 2.7.2.4). Catalysed by aspartate kinase: ACNOGP_12350.
Links 2-Oxoglutarate + L-Phenylalanine and L-Glutamate + Phenylpyruvate. L-Phenylalanine + 2-Oxoglutarate <=> Phenylpyruvate + L-Glutamate (R00694, EC 2.6.1.1). Catalysed by aspartate aminotransferase: ACNOGP_11930.
Links 2-Oxoglutarate + L-Tyrosine and L-Glutamate + 3-(4-Hydroxyphenyl)pyruvate. L-Tyrosine + 2-Oxoglutarate <=> 3-(4-Hydroxyphenyl)pyruvate + L-Glutamate (R00734, EC 2.6.1.1). Catalysed by aspartate aminotransferase: ACNOGP_11930.
2-Oxoglutarate => Succinyl-CoA. 2-Oxoglutarate + CoA + NAD+ <=> Succinyl-CoA + CO2 + NADH + H+ (R08549, EC 1.2.1.105). Catalysed by dihydrolipoyl dehydrogenase: lpdA.
2-Oxoadipate => Glutaryl-CoA. 2-Oxoadipate + CoA + NAD+ <=> Glutaryl-CoA + CO2 + NADH + H+ (R01933, EC 1.2.1.-). Catalysed by dihydrolipoyl dehydrogenase: lpdA.
3-Methyl-2-oxobutanoic acid => 2-Methylpropanoyl-CoA. 3-Methyl-2-oxobutanoic acid + CoA + NAD+ <=> 2-Methylpropanoyl-CoA + CO2 + NADH + H+ (R01210, EC 1.2.1.25). Catalysed by dihydrolipoyl dehydrogenase: lpdA.
(S)-3-Methyl-2-oxopentanoic acid => (S)-2-Methylbutanoyl-CoA. (S)-3-Methyl-2-oxopentanoic acid + CoA + NAD+ <=> (S)-2-Methylbutanoyl-CoA + CO2 + NADH + H+ (R03171, EC 1.2.1.25). Catalysed by dihydrolipoyl dehydrogenase: lpdA.
Oxaloacetate <=> L-Aspartate. L-Aspartate + 2-Oxoglutarate <=> Oxaloacetate + L-Glutamate (R00355, EC 2.6.1.1). Catalysed by aspartate aminotransferase: ACNOGP_11930.
alpha-Isopropylmalate => (2R,3S)-3-Isopropylmalate. (2R,3S)-3-Isopropylmalate <=> alpha-Isopropylmalate (R10170, EC 4.2.1.33). Catalysed by 3-isopropylmalate/(R)-2-methylmalate dehydratase large subunit: leuC; 3-isopropylmalate/(R)-2-methylmalate dehydratase small subunit: leuD.
(2R,3S)-3-Isopropylmalate => 4-Methyl-2-oxopentanoate. (2R,3S)-3-Isopropylmalate + NAD+ <=> 4-Methyl-2-oxopentanoate + CO2 + NADH + H+ (R10052, EC 1.1.1.85). Catalysed by 3-isopropylmalate dehydrogenase: leuB.
4-Methyl-2-oxopentanoate => 3-Methylbutanoyl-CoA. 4-Methyl-2-oxopentanoate + CoA + NAD+ <=> 3-Methylbutanoyl-CoA + CO2 + NADH + H+ (R01651, EC 1.2.1.25). Catalysed by dihydrolipoyl dehydrogenase: lpdA.
2-(2'-Methylthio)ethylmalic acid <=> 3-(2'-Methylthio)ethylmalic acid (R08620, EC 4.2.1.170). Catalysed by 3-isopropylmalate/(R)-2-methylmalate dehydratase large subunit: leuC.
2-(3'-Methylthio)propylmalic acid <=> 3-(3'-Methylthio)propylmalic acid (R08624, EC 4.2.1.170). Catalysed by 3-isopropylmalate/(R)-2-methylmalate dehydratase large subunit: leuC.
2-(4'-Methylthio)butylmalic acid <=> 3-(4'-Methylthio)butylmalic acid (R08628, EC 4.2.1.170). Catalysed by 3-isopropylmalate/(R)-2-methylmalate dehydratase large subunit: leuC.
2-(5'-Methylthio)pentylmalic acid <=> 3-(5'-Methylthio)pentylmalic acid (R08634, EC 4.2.1.170). Catalysed by 3-isopropylmalate/(R)-2-methylmalate dehydratase large subunit: leuC.
2-(6'-Methylthio)hexylmalic acid <=> 3-(6'-Methylthio)hexylmalic acid (R08641, EC 4.2.1.170). Catalysed by 3-isopropylmalate/(R)-2-methylmalate dehydratase large subunit: leuC.
2-(7'-Methylthio)heptylmalic acid <=> 3-(7'-Methylthio)heptylmalic acid (R08645, EC 4.2.1.170). Catalysed by 3-isopropylmalate/(R)-2-methylmalate dehydratase large subunit: leuC.

Name of this pathway: 2-Oxocarboxylic acid metabolism - Bacteroides difficilis
KEGG pathway bds01210
Class: Pathway map

Modules complete in this genome:
Valine/isoleucine biosynthesis, pyruvate => valine / 2-oxobutanoate => isoleucine (M00019)
Citrate cycle, first carbon oxidation, oxaloacetate => 2-oxoglutarate (M00010)
Isoleucine biosynthesis, pyruvate => 2-oxobutanoate (M00535)
Leucine biosynthesis, 2-oxoisovalerate => 2-oxoisocaproate (M00432)
Pyruvate oxidation, pyruvate => acetyl-CoA (M00307)
